mit1002_core_model (segrelab/GEM-utilities): genome-scale metabolic model of Alteromonas mediterranea
File mit1002_core_model.xml in the GitHub repository segrelab/GEM-utilities.

The model has 155 reactions, 141 metabolites and 158 genes. Metabolites by compartment: cytosol 124, extracellular space 17.
The model file names no subsystems; reactions are grouped by the subsystem or pathway that their identifiers have in BiGG, VMH, KEGG or MetaCyc, so a group may be only a fragment of its pathway.

Subsystems (reactions, genes):
- Glycolysis / Gluconeogenesis: 20, 24
- Exchange and demand reactions: 18, 0
- Transport: 16, 37
- Citrate cycle (TCA cycle): 12, 13
- Pentose phosphate pathway: 11, 13
- Pyruvate metabolism: 7, 10
- Oxidative Phosphorylation: 7, 21
- Fatty acid elongation: 5, 11
- Transport, Outer Membrane Porin: 4, 0
- Reactions with no subsystem: 4, 4
- Transport, extracellular: 3, 11
- Nitrogen metabolism: 3, 4
- Riboflavin metabolism: 3, 3
- Methane metabolism: 3, 3
- Inorganic Ion Transport and Metabolism: 2, 5
- Nicotinate and nicotinamide metabolism: 2, 5
- Taurine and hypotaurine metabolism: 2, 2
- Fatty Acid Degradation: 2, 10
- Glyoxylate and dicarboxylate metabolism: 2, 3
- Glycerolipid metabolism: 2, 6
- Propanoate metabolism: 2, 2
- Carbon fixation in photosynthetic organisms: 2, 2
- Citric Acid Cycle: 2, 7
- aerobic respiration I (cytochrome c): 2, 5
- Transport, Mitochondrial: 1, 0
- Transport, Vacuolar: 1, 0
- superpathway of cytosolic glycolysis (plants), pyruvate dehydrogenase and TCA cycle: 1, 0
- Streptomycin biosynthesis: 1, 1
- Porphyrin and chlorophyll metabolism: 1, 1
- Carbon fixation pathways in prokaryotes: 1, 4
- pentose phosphate pathway (oxidative branch) I: 1, 1
- Glycerophospholipid metabolism: 1, 1
- Sulfur metabolism: 1, 2
- Lysine degradation: 1, 2
- sedoheptulose bisphosphate bypass: 1, 1
- Valine, leucine, and isoleucine metabolism: 1, 4
- Galactose metabolism: 1, 1
- Arginine and proline metabolism: 1, 1
- 1,3-propanediol biosynthesis (engineered): 1, 1
- glycerol degradation I: 1, 1
- Glycine, serine and threonine metabolism: 1, 2
- glycerol-3-phosphate to cytochrome bo oxidase electron transfer: 1, 1
- ATP biosynthesis: 1, 6

Biomass reaction CoreBiomass auto biomass: 1.8225 NADPH + 0.8977 D-Erythrose4-phosphate + 0.5191 Phosphoenolpyruvate + 3.547 NAD + 41.257 H2O + 3.7478 Acetyl-CoA + 41.257 ATP + 2.8328 Pyruvate + 1.496 3-Phosphoglycerate + 1.7867 Oxaloacetate + 0.0709 D-fructose-6-phosphate + 0.8977 ribose-5-phosphate + 0.129 Glyceraldehyde3-phosphate + 1.0789 2-Oxoglutarate + 0.205 D-glucose-6-phosphate => 3.547 NADH + 1.8225 NADP + 41.257 ADP + 3.7478 CoA + 41.257 Phosphate + 46.6265 H+ + Biomass